Diaphorobacter-nitroreducens (paromita98/RECONSTRUCTION-OF-GENOME-SCALE-METABOLIC-MODEL): phosphinothricin tripeptide biosynthesis
Organism: Diaphorobacter nitroreducens
3 reactions and 1 gene.

- H+ + Carboxyphosphonoenolpyruvate <=> CO2 + (Hydroxyphosphinyl)pyruvate in the cytosol. 1-Carboxyvinyl carboxyphosphonate phosphorylmutase (decarboxylating) (EC 2.7.8.23), encoded by NZ_CP016278_1_610114_609311. KEGG R05165; MetaNetX MNXR109366.
- Carboxyphosphonopyruvate <=> 2 H+ + CO2 + (Hydroxyphosphinyl)pyruvate in the cytosol. carboxyphosphonopyruvate carboxy-lyase (EC 2.7.8.23), encoded by NZ_CP016278_1_610114_609311. KEGG R08869; MetaNetX MNXR112361.
- 3 H+ + Carboxyphosphonoenolpyruvate <=> Carboxyphosphonopyruvate in the cytosol. 1-carboxyvinyl carboxyphosphonate phosphorylmutase (EC 2.7.8.23), encoded by NZ_CP016278_1_610114_609311. KEGG R08868; MetaNetX MNXR112360.